ecModel_batch (SysBioChalmers/EnzymeConstrained_humanModels): Beta-alanine metabolism
Organism: Homo sapiens
20 reactions and 12 genes.

1. (No1)
   H2O [cytosol] + O2 [cytosol] + spermine [cytosol] + 3.6792e-05 prot_Q9NWM0 [extracellular] → 3-amino-propanal [cytosol] + H2O2 [cytosol] + spermidine [cytosol]
   Genes: SMOX

2. (arm)
   3-amino-propanal + H2O + NADP+ → pmet_HMR_4079  (cytosol)
   Genes: ALDH3A2 or ALDH2 or ALDH1B1 or ALDH9A1 or ALDH7A1

3. (No1)
   7.4873e-05 prot_P51648 [extracellular] + pmet_HMR_4079 [cytosol] → beta-alanine [cytosol] + 2 H+ [cytosol] + NADPH [cytosol]
   Genes: ALDH3A2

4. (No2)
   7.4873e-05 prot_P05091 [extracellular] + pmet_HMR_4079 [cytosol] → beta-alanine [cytosol] + 2 H+ [cytosol] + NADPH [cytosol]
   Genes: ALDH2

5. (No3)
   7.4873e-05 prot_P30837 [extracellular] + pmet_HMR_4079 [cytosol] → beta-alanine [cytosol] + 2 H+ [cytosol] + NADPH [cytosol]
   Genes: ALDH1B1

6. (No4)
   7.4873e-05 prot_P49189 [extracellular] + pmet_HMR_4079 [cytosol] → beta-alanine [cytosol] + 2 H+ [cytosol] + NADPH [cytosol]
   Genes: ALDH9A1

7. (No5)
   1.0064e-06 prot_P49419 [extracellular] + pmet_HMR_4079 [cytosol] → beta-alanine [cytosol] + 2 H+ [cytosol] + NADPH [cytosol]
   Genes: ALDH7A1

8. (arm)
   3-amino-propanal + H2O + NAD+ → pmet_HMR_7993  (cytosol)
   Genes: ALDH3A2 or ALDH2 or ALDH1B1 or ALDH9A1 or ALDH7A1

9. (No1)
   7.9365e-05 prot_P51648 [extracellular] + pmet_HMR_7993 [cytosol] → beta-alanine [cytosol] + 2 H+ [cytosol] + NADH [cytosol]
   Genes: ALDH3A2

10. (No2)
   7.9365e-05 prot_P05091 [extracellular] + pmet_HMR_7993 [cytosol] → beta-alanine [cytosol] + 2 H+ [cytosol] + NADH [cytosol]
   Genes: ALDH2

11. (No3)
   7.9365e-05 prot_P30837 [extracellular] + pmet_HMR_7993 [cytosol] → beta-alanine [cytosol] + 2 H+ [cytosol] + NADH [cytosol]
   Genes: ALDH1B1

12. (No4)
   7.9365e-05 prot_P49189 [extracellular] + pmet_HMR_7993 [cytosol] → beta-alanine [cytosol] + 2 H+ [cytosol] + NADH [cytosol]
   Genes: ALDH9A1

13. (No5)
   7.9365e-05 prot_P49419 [extracellular] + pmet_HMR_7993 [cytosol] → beta-alanine [cytosol] + 2 H+ [cytosol] + NADH [cytosol]
   Genes: ALDH7A1

14. (No1)
   aspartate [cytosol] + H+ [cytosol] + 3.6075e-05 prot_Q99259 [extracellular] → beta-alanine [cytosol] + CO2 [cytosol]
   Genes: GAD1

15. (No1)
   carnosine [cytosol] + H2O [cytosol] + 4.4803e-06 prot_Q96KP4 [extracellular] → beta-alanine [cytosol] + histidine [cytosol]
   Genes: CNDP2

16. (No1)
   4-aminobutanal [cytosol] + H2O [cytosol] + NAD+ [cytosol] + 7.9365e-05 prot_P49189 [extracellular] → 4-aminobutyrate [cytosol] + 2 H+ [cytosol] + NADH [cytosol]
   Genes: ALDH9A1

17. (No1)
   1,3-diaminopropane [cytosol] + H2O [cytosol] + O2 [cytosol] + 2.5253e-06 prot_O75106 [extracellular] → 3-amino-propanal [cytosol] + H+ [cytosol] + H2O2 [cytosol] + NH3 [cytosol]
   Genes: AOC2

18. 1, 3-Diaminopropane:Oxygen Oxidoreductase (Deaminating) (No1)
   1,3-diaminopropane [cytosol] + H2O [cytosol] + O2 [cytosol] + 2.5253e-06 prot_O75106 [extracellular] → 3-amino-propanal [cytosol] + H2O2 [cytosol] + NH4+ [cytosol]
   Genes: AOC2

19. (No1)
   acrylyl-CoA [mitochondria] + H2O [mitochondria] + 4.9017e-08 prot_P30084 [extracellular] + 4.9017e-08 prot_P40939 [extracellular] + 4.9017e-08 prot_Q08426 [extracellular] → 3-hydroxypropionyl-CoA [mitochondria]
   Genes: HADHA and EHHADH and ECHS1

20. (reversible) (No1)
   3-hydroxypropionyl-CoA [mitochondria] + 4.9017e-08 prot_P30084 [extracellular] + 4.9017e-08 prot_P40939 [extracellular] + 4.9017e-08 prot_Q08426 [extracellular] → acrylyl-CoA [mitochondria] + H2O [mitochondria]
   Genes: HADHA and EHHADH and ECHS1

Genes: SMOX, ALDH3A2, ALDH2, ALDH1B1, ALDH9A1, ALDH7A1, GAD1, CNDP2, HADHA, EHHADH, ECHS1, AOC2